Cardiolipin Biosynthesis CL(12:0/a-17:0/19:0/i-21:0) (SMP0192432)

Organism: Homo sapiens
Category: Metabolite Pathway / Metabolic

Description:
Cardiolipin (CL) is an important component of the inner mitochondrial membrane where it constitutes about 20% of the total lipid composition. It is essential for the optimal function of numerous enzymes that are involved in mitochondrial energy metabolism (Wikipedia). Cardiolipin biosynthesis occurs mainly in the mitochondria, but there also exists an alternative synthesis route for CDP-diacylglycerol that takes place in the endoplasmic reticulum. This second route may supplement this pathway. All membrane-localized enzymes are coloured dark green in the image. First, dihydroxyacetone phosphate (or glycerone phosphate) from glycolysis is used by the cytosolic enzyme glycerol-3-phosphate dehydrogenase [NAD(+)] to synthesize sn-glycerol 3-phosphate. Second, the mitochondrial outer membrane enzyme glycerol-3-phosphate acyltransferase esterifies an acyl-group to the sn-1 position of sn-glycerol 3-phosphate to form 1-acyl-sn-glycerol 3-phosphate (lysophosphatidic acid or LPA). Third, the enzyme 1-acyl-sn-glycerol-3-phosphate acyltransferase converts LPA into phosphatidic acid (PA or 1,2-diacyl-sn-glycerol 3-phosphate) by esterifying an acyl-group to the sn-2 position of the glycerol backbone. PA is then transferred to the inner mitochondrial membrane to continue cardiolipin synthesis. Fourth, magnesium-dependent phosphatidate cytidylyltransferase catalyzes the conversion of PA into CDP-diacylglycerol. Fifth, CDP-diacylglycerol--glycerol-3-phosphate 3-phosphatidyltransferase synthesizes phosphatidylglycerophosphate (PGP). Sixth, phosphatidylglycerophosphatase and protein-tyrosine phosphatase dephosphorylates PGP to form phosphatidylglycerol (PG). Last, cardiolipin synthase catalyzes the synthesis of cardiolipin by transferring a phosphatidyl group from a second CDP-diacylglycerol to PG. It requires a divalent metal cation cofactor.

References:
PMID 16678169, PMID 21173190, PMID 22409430, PMID 16460752, PMID 24549054, PMID 7772607, PMID 14702039, PMID 17974005